target_model_Cluster09_nrps_t1pks (kaist-sbml/gem): Benzoate Metabolism
Organism: an organism or community that the file does not name
5 reactions and 7 genes.

- 3,4-Dihydroxybenzoate + O2 => cis,cis-Butadiene-1,2,4-tricarboxylate + 2 H+ in the cytoplasm. protocatechuate 3,4-dioxygenase (EC 1.13.11.3), encoded by SAP1_RS09040 and SAP1_RS09035.
- cis,cis-Butadiene-1,2,4-tricarboxylate + H+ => 4-Carboxymuconolactone in the cytoplasm. 3-carboxy-cis,cis-muconate cycloisomerase, encoded by SAP1_RS09045.
- 4-Carboxymuconolactone + H+ => CO2 + 5-Oxo-4,5-dihydrofuran-2-acetate in the cytoplasm. 4-carboxymuconolactone decarboxylase, encoded by SAP1_RS09050 or SAP1_RS10405.
- 5-Oxo-4,5-dihydrofuran-2-acetate + H2O => 3-Oxoadipate + H+ in the cytoplasm. 3-oxoadipate enol-lactone hydrolase (EC 3.1.1.24), encoded by SAP1_RS09050 or SAP1_RS10405.
- 3-Oxoadipate + Succinyl-CoA => 3-Oxoadipyl-CoA + Succinate in the cytoplasm. 3-oxoadipate CoA-transferase (EC 2.8.3.6), encoded by SAP1_RS09025 and SAP1_RS09020.

Genes: SAP1_RS09025, SAP1_RS09020, SAP1_RS09050, SAP1_RS10405, SAP1_RS09045, SAP1_RS09040, SAP1_RS09035